Fatty acid biosynthesis in Salmonella enterica subsp enterica serovar Agona str 49 E 09
Subsystem of AGORA2 Salmonella enterica subsp enterica serovar Agona str 49 E 09, a genome-scale metabolic model of Salmonella enterica subsp enterica serovar Agona str 49 E 09, version 2.01. It holds 3 reactions and 2 genes.

1. 3-Hydroxy-OPC4-CoA :NAD+ Oxidoreductase (HOPC4OR)
   3-Hydroxy-OPC4-CoA + Nicotinamide adenine dinucleotide ⇌ 3-Oxo-OPC4-CoA + proton + Nicotinamide adenine dinucleotide - reduced  (cytosol)
   Genes: SA49_RS09505 or SA49_RS25495

2. 3-Hydroxy-OPC6-CoA:NAD+ Oxidoreductase (HOPC6OR)
   3-Hydroxy-OPC6-CoA + Nicotinamide adenine dinucleotide ⇌ 3-Oxo-OPC6-CoA + proton + Nicotinamide adenine dinucleotide - reduced  (cytosol)
   Genes: SA49_RS09505 or SA49_RS25495

3. 3-Hydroxy-OPC8-CoA:NAD+ Oxidoreductase (HOPC8OR)
   3-Hydroxy-OPC8-CoA + Nicotinamide adenine dinucleotide ⇌ 3-Oxo-OPC8-CoA + proton + Nicotinamide adenine dinucleotide - reduced  (cytosol)
   Genes: SA49_RS25495 or SA49_RS09505